Cardiolipin Biosynthesis CL(8:0/10:0/i-12:0/i-14:0) (SMP0228359)

Organism: Homo sapiens
Category: Metabolite Pathway / Metabolic

Summary
Cardiolipin (CL) is an important component of the inner mitochondrial membrane where it constitutes about 20% of the total lipid composition. It is essential for the optimal function of numerous enzymes that are involved in mitochondrial energy metabolism (Wikipedia). Cardiolipin biosynthesis occurs mainly in the mitochondria, but there also exists an alternative synthesis route for CDP-diacylglycerol that takes place in the endoplasmic reticulum. This second route may supplement this pathway. All membrane-localized enzymes are coloured dark green in the image. First, dihydroxyacetone phosphate (or glycerone phosphate) from glycolysis is used by the cytosolic enzyme glycerol-3-phosphate dehydrogenase [NAD(+)] to synthesize sn-glycerol 3-phosphate. Second, the mitochondrial outer membrane enzyme glycerol-3-phosphate acyltransferase esterifies an acyl-group to the sn-1 position of sn-glycerol 3-phosphate to form 1-acyl-sn-glycerol 3-phosphate (lysophosphatidic acid or LPA). Third, the enzyme 1-acyl-sn-glycerol-3-phosphate acyltransferase converts LPA into phosphatidic acid (PA or 1,2-diacyl-sn-glycerol 3-phosphate) by esterifying an acyl-group to the sn-2 position of the glycerol backbone. PA is then transferred to the inner mitochondrial membrane to continue cardiolipin synthesis. Fourth, magnesium-dependent phosphatidate cytidylyltransferase catalyzes the conversion of PA into CDP-diacylglycerol. Fifth, CDP-diacylglycerol--glycerol-3-phosphate 3-phosphatidyltransferase synthesizes phosphatidylglycerophosphate (PGP). Sixth, phosphatidylglycerophosphatase and protein-tyrosine phosphatase dephosphorylates PGP to form phosphatidylglycerol (PG). Last, cardiolipin synthase catalyzes the synthesis of cardiolipin by transferring a phosphatidyl group from a second CDP-diacylglycerol to PG. It requires a divalent metal cation cofactor.

Reactions among these elements
1. Dihydroxyacetone phosphate + NADH => Glycerol 3-phosphate + NAD; catalyst: Glycerol-3-phosphate dehydrogenase [NAD(+)], cytoplasmic (GPD1)
2. Octanoyl-CoA + Glycerol 3-phosphate => Coenzyme A + LysoPA(8:0/0:0); catalyst: Glycerol-3-phosphate acyltransferase (GPAM)

Proteins
Glycerol-3-phosphate dehydrogenase [NAD(+)], cytoplasmic (GPD1, P21695); 1-Acyl-sn-glycerol-3-phosphate acyltransferase epsilon (AGPAT5, Q9NUQ2); Phosphatidate cytidylyltransferase 2 (CDS2, O95674); CDP-diacylglycerol--glycerol-3-phosphate 3-phosphatidyltransferase, mitochondrial (PGS1, Q32NB8); Phosphatidylglycerophosphatase and protein-tyrosine phosphatase 1 (PTPMT1, Q8WUK0); Cardiolipin synthase (CRLS1, Q9UJA2); Glycerol-3-phosphate acyltransferase

Genes in the diagram
GPAM

Metabolites
CDP-DG(i-12:0/i-14:0); Coenzyme A; Cytidine monophosphate; Cytidine triphosphate; Decanoyl-CoA; Dihydroxyacetone phosphate; Glycerol 3-phosphate; Hydrogen Ion; LysoPA(8:0/0:0); NAD; NADH; Octanoyl-CoA; PA(8:0/10:0); PG(16:0/16:0); Phosphate; Pyrophosphate; Water

References
PMID 16678169, PMID 21173190, PMID 22409430, PMID 18238778, PMID 24549054, PMID 7772607, PMID 14702039, PMID 17974005